modelSCE_HSA (edkerk/pcSecYeastSpecies): Reactions with no subsystem (part 26 of 132)
Organism: Saccharomyces cerevisiae S288C
21267 reactions and 874 genes.

4611. YBR004C GPI G6 M8 GLNG Golgi N linked glycosylation III sec MPoLII complex (YBR004C_GLNG_Golgi_N_linked_glycosylation_III_sec_MPoLII_complex)
   60 GDP-alpha-D-mannose + YBR004C_GPI_G6_M8_GNG_G2 → 60 GDP + YBR004C_GPI_G6_M8_GNG_G3  (Golgi)

4612. YBR004C GPI G6 M8 GLNG Golgi N linked glycosylation II sec Mnn1p Mnn2p Mnn5p complex (YBR004C_GLNG_Golgi_N_linked_glycosylation_II_sec_Mnn1p_Mnn2p_Mnn5p_complex)
   2 GDP-alpha-D-mannose + YBR004C_GPI_G6_M8_GNG_G3 → 2 GDP + YBR004C_GPI_G6_M8_GNG_G4  (Golgi)

4613. YBR004C_GPI_G6_M8_GNG_G4 Mature (YBR004C_Mature)
   YBR004C_GPI_G6_M8_GNG_G4 → YBR004C_GPI_G6_M8_GNG_G4_mature  (Golgi)

4614. YBR021W ERAD misfold sec Kar2p complex (YBR021W_misfold_ERAD_sec_Kar2p_complex)
   16 H2O + 16 ATP + YBR021W → 16 H+ + 16 phosphate + 16 ADP + YBR021W_misf  (endoplasmic reticulum)

4615. YBR021W_ERAD2B
   YBR021W_misf → YBR021W_misf_G1  (endoplasmic reticulum)

4616. YBR021W_ER no real function3 (YBR021W_ERAD3B)
   YBR021W_misf_G1 → YBR021W_misf_G2  (endoplasmic reticulum)

4617. YBR021W_ER no real function4 (YBR021W_ERAD4B)
   YBR021W_misf_G2 → YBR021W_misf_G3  (endoplasmic reticulum)

4618. YBR021W_GPImisfoldII (YBR021W_ERAD5B)
   YBR021W_misf_G3 → YBR021W_misf_G4  (endoplasmic reticulum)

4619. YBR021W_Survaliancecplx formation of misfoled protein_Yos9p_Hrd3p_Hrd1p_Usa1p_Der1p (YBR021W_ERADL_sec_Cue1p_Ubc6p_Ubc7p_Yos9p_Hrd1p_Hrd3p_Der1p_Usa1p_complex)
   YBR021W_misf_G4 → YBR021W_misf_G5  (endoplasmic reticulum)

4620. YBR021W_cycle_accumulation
   YBR021W_misf → YBR021W_misf2  (endoplasmic reticulum)

4621. YBR021W cycle accumulation sec acc kar2p complex (YBR021W_cycle_accumulation_sec_acc_Kar2p_complex)
   160 H2O + 160 ATP + YBR021W_misf2 → 160 H+ + 160 phosphate + 160 ADP + YBR021W_misfolding_acc  (endoplasmic reticulum)

4622. YBR021W ERAD sec Dsk2p Rad23p Uba1p complex (YBR021W_ERAD7C_sec_Dsk2p_Rad23p_Uba1p_complex)
   YBR021W_misf_G6 → YBR021W_misfolding  (cytoplasm)

4623. YBR021W_degradation_misfolding_c
   YBR021W_misfolding → YBR021W_subunit  (cytoplasm)

4624. r_YBR021W_subunit_degradation
   822 H2O + 822 ATP + YBR021W_subunit → 822 H+ + 822 phosphate + 24 L-glutamate + 16 L-methionine + 51 L-alanine + 15 L-glutamine + 822 ADP + 22 L-aspartate + 37 L-glycine + 21 L-arginine + 29 L-asparagine + 64 L-serine + 16 L-cysteine + 11 L-histidine + 46 L-isoleucine + 26 L-proline + 25 L-threonine + 22 L-tryptophan + 33 L-tyrosine + 54 L-leucine + 29 L-lysine + 49 L-phenylalanine + 44 L-valine  (cytoplasm)

4625. YBR021W_COPII_TransM_ERGL1B_sec_Sec12p_Sar1p_Sec23p_Sec24p_Bet1p_Bos1p_complex Pre budding complex forming for soluble proteins (YBR021W_COPII_TransM_ERGL1B_sec_Sec12p_Sar1p_Sec23p_Sec24p_Bet1p_Bos1p_complex)
   H2O + GTP + YBR021W → H+ + phosphate + GDP + YBR021W_COP_coated  (endoplasmic reticulum)

4626. YBR021W Mature (YBR021W_Mature)
   YBR021W → YBR021W_mature  (Golgi)

4627. YBR023C ERAD misfold sec Kar2p complex (YBR023C_misfold_ERAD_sec_Kar2p_complex)
   29 H2O + 29 ATP + YBR023C → 29 H+ + 29 phosphate + 29 ADP + YBR023C_misf  (endoplasmic reticulum)

4628. YBR023C_ERAD2B
   YBR023C_misf → YBR023C_misf_G1  (endoplasmic reticulum)

4629. YBR023C_ER no real function3 (YBR023C_ERAD3B)
   YBR023C_misf_G1 → YBR023C_misf_G2  (endoplasmic reticulum)

4630. YBR023C_ER no real function4 (YBR023C_ERAD4B)
   YBR023C_misf_G2 → YBR023C_misf_G3  (endoplasmic reticulum)

4631. YBR023C_GPImisfoldII (YBR023C_ERAD5B)
   YBR023C_misf_G3 → YBR023C_misf_G4  (endoplasmic reticulum)

4632. YBR023C_Survaliancecplx formation of misfoled protein_Yos9p_Hrd3p_Hrd1p_Usa1p_Der1p (YBR023C_ERADL_sec_Cue1p_Ubc6p_Ubc7p_Yos9p_Hrd1p_Hrd3p_Der1p_Usa1p_complex)
   YBR023C_misf_G4 → YBR023C_misf_G5  (endoplasmic reticulum)

4633. YBR023C_cycle_accumulation
   YBR023C_misf → YBR023C_misf2  (endoplasmic reticulum)

4634. YBR023C cycle accumulation sec acc kar2p complex (YBR023C_cycle_accumulation_sec_acc_Kar2p_complex)
   290 H2O + 290 ATP + YBR023C_misf2 → 290 H+ + 290 phosphate + 290 ADP + YBR023C_misfolding_acc  (endoplasmic reticulum)

4635. YBR023C ERAD sec Dsk2p Rad23p Uba1p complex (YBR023C_ERAD7C_sec_Dsk2p_Rad23p_Uba1p_complex)
   YBR023C_misf_G6 → YBR023C_misfolding  (cytoplasm)

4636. YBR023C_degradation_misfolding_c
   YBR023C_misfolding → YBR023C_subunit  (cytoplasm)

4637. r_YBR023C_subunit_degradation
   1514 H2O + 1514 ATP + YBR023C_subunit → 1514 H+ + 1514 phosphate + 54 L-glutamate + 31 L-methionine + 59 L-alanine + 35 L-glutamine + 1514 ADP + 84 L-aspartate + 62 L-glycine + 46 L-arginine + 59 L-asparagine + 105 L-serine + 22 L-cysteine + 23 L-histidine + 73 L-isoleucine + 55 L-proline + 73 L-threonine + 23 L-tryptophan + 41 L-tyrosine + 102 L-leucine + 83 L-lysine + 56 L-phenylalanine + 80 L-valine  (cytoplasm)

4638. YBR023C_COPII_TransM_ERGL1B_sec_Sec12p_Sar1p_Sec23p_Sec24p_Bet1p_Bos1p_complex Pre budding complex forming for soluble proteins (YBR023C_COPII_TransM_ERGL1B_sec_Sec12p_Sar1p_Sec23p_Sec24p_Bet1p_Bos1p_complex)
   H2O + GTP + YBR023C → H+ + phosphate + GDP + YBR023C_COP_coated  (endoplasmic reticulum)

4639. YBR023C Mature (YBR023C_Mature)
   YBR023C → YBR023C_mature  (Golgi)

4640. YBR026C folding into m (YBR026C_folding_m)
   YBR026C_peptide → YBR026C_folding  (mitochondrion)

4641. YBR026C Misfolding (YBR026C_misfold_m)
   YBR026C_folding → YBR026C_misfolding  (mitochondrion)

4642. YBR026C Misfolding (YBR026C_degradation_misfolding_m)
   YBR026C_misfolding → YBR026C_subunit  (mitochondrion)

4643. YBR029C ERAD misfold sec Kar2p complex (YBR029C_misfold_ERAD_sec_Kar2p_complex)
   11 H2O + 11 ATP + YBR029C → 11 H+ + 11 phosphate + 11 ADP + YBR029C_misf  (endoplasmic reticulum)

4644. YBR029C_ERAD2B
   YBR029C_misf → YBR029C_misf_G1  (endoplasmic reticulum)

4645. YBR029C_ER no real function3 (YBR029C_ERAD3B)
   YBR029C_misf_G1 → YBR029C_misf_G2  (endoplasmic reticulum)

4646. YBR029C_ER no real function4 (YBR029C_ERAD4B)
   YBR029C_misf_G2 → YBR029C_misf_G3  (endoplasmic reticulum)

4647. YBR029C_GPImisfoldII (YBR029C_ERAD5B)
   YBR029C_misf_G3 → YBR029C_misf_G4  (endoplasmic reticulum)

4648. YBR029C sec Cue1p Ubc6p Ubc7p Hrd1p Hrd3p Der1p complex (YBR029C_ERADM_sec_Cue1p_Ubc6p_Ubc7p_Hrd1p_Hrd3p_Der1p_complex)
   YBR029C_misf_G4 → YBR029C_misf_G5  (endoplasmic reticulum)

4649. YBR029C_ERADM2_sec_Cue1p_Ubc6p_Ubc7p_Doa10p_complex
   YBR029C_misf_G4 → YBR029C_misf_G5  (endoplasmic reticulum)

4650. YBR029C_cycle_accumulation
   YBR029C_misf → YBR029C_misf2  (endoplasmic reticulum)

4651. YBR029C cycle accumulation sec acc kar2p complex (YBR029C_cycle_accumulation_sec_acc_Kar2p_complex)
   110 H2O + 110 ATP + YBR029C_misf2 → 110 H+ + 110 phosphate + 110 ADP + YBR029C_misfolding_acc  (endoplasmic reticulum)

4652. YBR029C ERAD sec Dsk2p Rad23p Uba1p complex (YBR029C_ERAD7C_sec_Dsk2p_Rad23p_Uba1p_complex)
   YBR029C_misf_G6 → YBR029C_misfolding  (cytoplasm)

4653. YBR029C_degradation_misfolding_c
   YBR029C_misfolding → YBR029C_subunit  (cytoplasm)

4654. r_YBR029C_subunit_degradation
   594 H2O + 594 ATP + YBR029C_subunit → 594 H+ + 594 phosphate + 19 L-glutamate + 8 L-methionine + 24 L-alanine + 9 L-glutamine + 594 ADP + 15 L-aspartate + 24 L-glycine + 10 L-arginine + 20 L-asparagine + 30 L-serine + 12 L-cysteine + 12 L-histidine + 40 L-isoleucine + 16 L-proline + 38 L-threonine + 5 L-tryptophan + 15 L-tyrosine + 54 L-leucine + 33 L-lysine + 45 L-phenylalanine + 29 L-valine  (cytoplasm)

4655. YBR029C_COPII_TransM_ERGL1B_sec_Sec12p_Sar1p_Sec23p_Sec24p_Bet1p_Bos1p_complex Pre budding complex forming for soluble proteins (YBR029C_COPII_TransM_ERGL1B_sec_Sec12p_Sar1p_Sec23p_Sec24p_Bet1p_Bos1p_complex)
   H2O + GTP + YBR029C → H+ + phosphate + GDP + YBR029C_COP_coated  (endoplasmic reticulum)

4656. YBR029C Mature (YBR029C_Mature)
   YBR029C → YBR029C_mature  (Golgi)

4657. YBR029C_mature_GLER3_final demand (YBR029C_GLER3_Final_demand)
   YBR029C_mature → YBR029C_folding  (endoplasmic reticulum)

4658. YBR034C folding into n (YBR034C_folding_n)
   YBR034C_peptide → YBR034C_folding  (nucleus)

4659. YBR034C Misfolding (YBR034C_misfold_n)
   YBR034C_folding → YBR034C_misfolding  (nucleus)

4660. YBR034C Misfolding (YBR034C_degradation_misfolding_n)
   YBR034C_misfolding → YBR034C_subunit  (nucleus)

4661. YBR035C folding into m (YBR035C_folding_m)
   YBR035C_peptide → YBR035C_folding  (mitochondrion)

4662. YBR035C Misfolding (YBR035C_misfold_m)
   YBR035C_folding → YBR035C_misfolding  (mitochondrion)

4663. YBR035C Misfolding (YBR035C_degradation_misfolding_m)
   YBR035C_misfolding → YBR035C_subunit  (mitochondrion)

4664. YBR036C_degradation_misfolding_c
   YBR036C_misfolding → YBR036C_subunit  (cytoplasm)

4665. r_YBR036C_subunit_degradation
   510 H2O + 510 ATP + YBR036C_subunit → 510 H+ + 510 phosphate + 15 L-glutamate + 15 L-methionine + 24 L-alanine + 10 L-glutamine + 510 ADP + 14 L-aspartate + 23 L-glycine + 11 L-arginine + 25 L-asparagine + 38 L-serine + 7 L-cysteine + 4 L-histidine + 34 L-isoleucine + 17 L-proline + 24 L-threonine + 7 L-tryptophan + 11 L-tyrosine + 47 L-leucine + 18 L-lysine + 22 L-phenylalanine + 28 L-valine  (cytoplasm)

4666. YBR036C M8 GLNG Golgi N linked glycosylation I sec Och1p complex (YBR036C_GLNG_Golgi_N_linked_glycosylation_I_sec_Och1p_complex)
   2 GDP-alpha-D-mannose + YBR036C_M8 → 2 GDP + YBR036C_M8_GNG_G1  (Golgi)

4667. YBR036C M8 GLNG Golgi N linked glycosylation II sec MPOLI complex (YBR036C_GLNG_Golgi_N_linked_glycosylation_II_sec_MPOLI_complex)
   18 GDP-alpha-D-mannose + YBR036C_M8_GNG_G1 → 18 GDP + YBR036C_M8_GNG_G2  (Golgi)

4668. YBR036C M8 GLNG Golgi N linked glycosylation III sec MPoLII complex (YBR036C_GLNG_Golgi_N_linked_glycosylation_III_sec_MPoLII_complex)
   60 GDP-alpha-D-mannose + YBR036C_M8_GNG_G2 → 60 GDP + YBR036C_M8_GNG_G3  (Golgi)

4669. YBR036C M8 GLNG Golgi N linked glycosylation II sec Mnn1p Mnn2p Mnn5p complex (YBR036C_GLNG_Golgi_N_linked_glycosylation_II_sec_Mnn1p_Mnn2p_Mnn5p_complex)
   2 GDP-alpha-D-mannose + YBR036C_M8_GNG_G3 → 2 GDP + YBR036C_M8_GNG_G4  (Golgi)

4670. YBR036C_M8_GNG_G4 Mature (YBR036C_Mature)
   YBR036C_M8_GNG_G4 → YBR036C_M8_GNG_G4_mature  (Golgi)

4671. YBR038W_degradation_misfolding_c
   YBR038W_misfolding → YBR038W_subunit  (cytoplasm)

4672. r_YBR038W_subunit_degradation
   1251 H2O + 1251 ATP + YBR038W_subunit → 1251 H+ + 1251 phosphate + 50 L-glutamate + 25 L-methionine + 66 L-alanine + 36 L-glutamine + 1251 ADP + 48 L-aspartate + 45 L-glycine + 49 L-arginine + 50 L-asparagine + 89 L-serine + 12 L-cysteine + 21 L-histidine + 53 L-isoleucine + 43 L-proline + 50 L-threonine + 17 L-tryptophan + 43 L-tyrosine + 89 L-leucine + 61 L-lysine + 57 L-phenylalanine + 60 L-valine  (cytoplasm)

4673. YBR038W M8 GLNG Golgi N linked glycosylation I sec Och1p complex (YBR038W_GLNG_Golgi_N_linked_glycosylation_I_sec_Och1p_complex)
   3 GDP-alpha-D-mannose + YBR038W_M8 → 3 GDP + YBR038W_M8_GNG_G1  (Golgi)

4674. YBR038W M8 GLNG Golgi N linked glycosylation II sec MPOLI complex (YBR038W_GLNG_Golgi_N_linked_glycosylation_II_sec_MPOLI_complex)
   27 GDP-alpha-D-mannose + YBR038W_M8_GNG_G1 → 27 GDP + YBR038W_M8_GNG_G2  (Golgi)

4675. YBR038W M8 GLNG Golgi N linked glycosylation III sec MPoLII complex (YBR038W_GLNG_Golgi_N_linked_glycosylation_III_sec_MPoLII_complex)
   90 GDP-alpha-D-mannose + YBR038W_M8_GNG_G2 → 90 GDP + YBR038W_M8_GNG_G3  (Golgi)

4676. YBR038W M8 GLNG Golgi N linked glycosylation II sec Mnn1p Mnn2p Mnn5p complex (YBR038W_GLNG_Golgi_N_linked_glycosylation_II_sec_Mnn1p_Mnn2p_Mnn5p_complex)
   3 GDP-alpha-D-mannose + YBR038W_M8_GNG_G3 → 3 GDP + YBR038W_M8_GNG_G4  (Golgi)

4677. YBR038W_M8_GNG_G4 Mature (YBR038W_Mature)
   YBR038W_M8_GNG_G4 → YBR038W_M8_GNG_G4_mature  (Golgi)

4678. YBR039W folding into m (YBR039W_folding_m)
   YBR039W_peptide → YBR039W_folding  (mitochondrion)

4679. YBR039W Misfolding (YBR039W_misfold_m)
   YBR039W_folding → YBR039W_misfolding  (mitochondrion)

4680. YBR039W Misfolding (YBR039W_degradation_misfolding_m)
   YBR039W_misfolding → YBR039W_subunit  (mitochondrion)

4681. YBR041W_degradation_misfolding_c
   YBR041W_misfolding → YBR041W_subunit  (cytoplasm)

4682. r_YBR041W_subunit_degradation
   842 H2O + 842 ATP + YBR041W_subunit → 842 H+ + 842 phosphate + 35 L-glutamate + 14 L-methionine + 37 L-alanine + 26 L-glutamine + 842 ADP + 36 L-aspartate + 38 L-glycine + 28 L-arginine + 30 L-asparagine + 36 L-serine + 9 L-cysteine + 15 L-histidine + 42 L-isoleucine + 26 L-proline + 41 L-threonine + 13 L-tryptophan + 34 L-tyrosine + 64 L-leucine + 47 L-lysine + 39 L-phenylalanine + 39 L-valine  (cytoplasm)

4683. YBR041W M8 GLNG Golgi N linked glycosylation I sec Och1p complex (YBR041W_GLNG_Golgi_N_linked_glycosylation_I_sec_Och1p_complex)
   4 GDP-alpha-D-mannose + YBR041W_M8 → 4 GDP + YBR041W_M8_GNG_G1  (Golgi)

4684. YBR041W M8 GLNG Golgi N linked glycosylation II sec MPOLI complex (YBR041W_GLNG_Golgi_N_linked_glycosylation_II_sec_MPOLI_complex)
   36 GDP-alpha-D-mannose + YBR041W_M8_GNG_G1 → 36 GDP + YBR041W_M8_GNG_G2  (Golgi)

4685. YBR041W M8 GLNG Golgi N linked glycosylation III sec MPoLII complex (YBR041W_GLNG_Golgi_N_linked_glycosylation_III_sec_MPoLII_complex)
   120 GDP-alpha-D-mannose + YBR041W_M8_GNG_G2 → 120 GDP + YBR041W_M8_GNG_G3  (Golgi)

4686. YBR041W M8 GLNG Golgi N linked glycosylation II sec Mnn1p Mnn2p Mnn5p complex (YBR041W_GLNG_Golgi_N_linked_glycosylation_II_sec_Mnn1p_Mnn2p_Mnn5p_complex)
   4 GDP-alpha-D-mannose + YBR041W_M8_GNG_G3 → 4 GDP + YBR041W_M8_GNG_G4  (Golgi)

4687. YBR041W_M8_GNG_G4 Mature (YBR041W_Mature)
   YBR041W_M8_GNG_G4 → YBR041W_M8_GNG_G4_mature  (Golgi)

4688. YBR042C folding into lp (YBR042C_folding_lp)
   YBR042C_peptide → YBR042C_folding  (lipid particle)

4689. YBR042C Misfolding (YBR042C_misfold_lp)
   YBR042C_folding → YBR042C_misfolding  (lipid particle)

4690. YBR042C Misfolding (YBR042C_degradation_misfolding_lp)
   YBR042C_misfolding → YBR042C_subunit  (lipid particle)

4691. YBR046C folding into n (YBR046C_folding_n)
   YBR046C_peptide → YBR046C_folding  (nucleus)

4692. YBR046C Misfolding (YBR046C_misfold_n)
   YBR046C_folding → YBR046C_misfolding  (nucleus)

4693. YBR046C Misfolding (YBR046C_degradation_misfolding_n)
   YBR046C_misfolding → YBR046C_subunit  (nucleus)

4694. YBR058C A ERAD misfold sec Kar2p complex (YBR058C_A_misfold_ERAD_sec_Kar2p_complex)
   2 H2O + 2 ATP + YBR058C_A → 2 H+ + 2 phosphate + 2 ADP + YBR058C_A_misf  (endoplasmic reticulum)

4695. YBR058C_A_ERAD2B
   YBR058C_A_misf → YBR058C_A_misf_G1  (endoplasmic reticulum)

4696. YBR058C_A_ER no real function3 (YBR058C_A_ERAD3B)
   YBR058C_A_misf_G1 → YBR058C_A_misf_G2  (endoplasmic reticulum)

4697. YBR058C_A_ER no real function4 (YBR058C_A_ERAD4B)
   YBR058C_A_misf_G2 → YBR058C_A_misf_G3  (endoplasmic reticulum)

4698. YBR058C A GPImisfoldII (YBR058C_A_ERAD5B)
   YBR058C_A_misf_G3 → YBR058C_A_misf_G4  (endoplasmic reticulum)

4699. YBR058C A sec Cue1p Ubc6p Ubc7p Hrd1p Hrd3p Der1p complex (YBR058C_A_ERADM_sec_Cue1p_Ubc6p_Ubc7p_Hrd1p_Hrd3p_Der1p_complex)
   YBR058C_A_misf_G4 → YBR058C_A_misf_G5  (endoplasmic reticulum)

4700. YBR058C_A_ERADM2_sec_Cue1p_Ubc6p_Ubc7p_Doa10p_complex
   YBR058C_A_misf_G4 → YBR058C_A_misf_G5  (endoplasmic reticulum)

4701. YBR058C_A_cycle_accumulation
   YBR058C_A_misf → YBR058C_A_misf2  (endoplasmic reticulum)

4702. YBR058C A cycle accumulation sec acc kar2p complex (YBR058C_A_cycle_accumulation_sec_acc_Kar2p_complex)
   20 H2O + 20 ATP + YBR058C_A_misf2 → 20 H+ + 20 phosphate + 20 ADP + YBR058C_A_misfolding_acc  (endoplasmic reticulum)

4703. YBR058C A ERAD sec Dsk2p Rad23p Uba1p complex (YBR058C_A_ERAD7C_sec_Dsk2p_Rad23p_Uba1p_complex)
   YBR058C_A_misf_G6 → YBR058C_A_misfolding  (cytoplasm)

4704. YBR058C_A_degradation_misfolding_c
   YBR058C_A_misfolding → YBR058C_A_subunit  (cytoplasm)

4705. r_YBR058C_A_subunit_degradation
   104 H2O + 104 ATP + YBR058C_A_subunit → 104 H+ + 104 phosphate + 5 L-glutamate + 4 L-methionine + 2 L-alanine + L-glutamine + 104 ADP + L-aspartate + 3 L-glycine + 2 L-arginine + 2 L-asparagine + 7 L-serine + L-cysteine + 3 L-histidine + 6 L-isoleucine + 2 L-proline + 6 L-threonine + L-tryptophan + 6 L-tyrosine + 9 L-leucine + 6 L-lysine + 10 L-phenylalanine + 4 L-valine  (cytoplasm)

4706. YBR058C_A_COPII_TransM_ERGL1B_sec_Sec12p_Sar1p_Sec23p_Sec24p_Bet1p_Bos1p_complex Pre budding complex forming for soluble proteins (YBR058C_A_COPII_TransM_ERGL1B_sec_Sec12p_Sar1p_Sec23p_Sec24p_Bet1p_Bos1p_complex)
   H2O + GTP + YBR058C_A → H+ + phosphate + GDP + YBR058C_A_COP_coated  (endoplasmic reticulum)

4707. YBR058C_A Mature (YBR058C_A_Mature)
   YBR058C_A → YBR058C_A_mature  (Golgi)

4708. YBR068C ERAD misfold sec Kar2p complex (YBR068C_misfold_ERAD_sec_Kar2p_complex)
   15 H2O + 15 ATP + YBR068C → 15 H+ + 15 phosphate + 15 ADP + YBR068C_misf  (endoplasmic reticulum)

4709. YBR068C_ERAD2B
   YBR068C_misf → YBR068C_misf_G1  (endoplasmic reticulum)

4710. YBR068C_ER no real function3 (YBR068C_ERAD3B)
   YBR068C_misf_G1 → YBR068C_misf_G2  (endoplasmic reticulum)

4711. YBR068C_ER no real function4 (YBR068C_ERAD4B)
   YBR068C_misf_G2 → YBR068C_misf_G3  (endoplasmic reticulum)

4712. YBR068C_GPImisfoldII (YBR068C_ERAD5B)
   YBR068C_misf_G3 → YBR068C_misf_G4  (endoplasmic reticulum)

4713. YBR068C_Survaliancecplx formation of misfoled protein_Yos9p_Hrd3p_Hrd1p_Usa1p_Der1p (YBR068C_ERADL_sec_Cue1p_Ubc6p_Ubc7p_Yos9p_Hrd1p_Hrd3p_Der1p_Usa1p_complex)
   YBR068C_misf_G4 → YBR068C_misf_G5  (endoplasmic reticulum)

4714. YBR068C_cycle_accumulation
   YBR068C_misf → YBR068C_misf2  (endoplasmic reticulum)

4715. YBR068C cycle accumulation sec acc kar2p complex (YBR068C_cycle_accumulation_sec_acc_Kar2p_complex)
   150 H2O + 150 ATP + YBR068C_misf2 → 150 H+ + 150 phosphate + 150 ADP + YBR068C_misfolding_acc  (endoplasmic reticulum)

4716. YBR068C ERAD sec Dsk2p Rad23p Uba1p complex (YBR068C_ERAD7C_sec_Dsk2p_Rad23p_Uba1p_complex)
   YBR068C_misf_G6 → YBR068C_misfolding  (cytoplasm)

4717. YBR068C_degradation_misfolding_c
   YBR068C_misfolding → YBR068C_subunit  (cytoplasm)

4718. r_YBR068C_subunit_degradation
   791 H2O + 791 ATP + YBR068C_subunit → 791 H+ + 791 phosphate + 24 L-glutamate + 18 L-methionine + 50 L-alanine + 16 L-glutamine + 791 ADP + 23 L-aspartate + 48 L-glycine + 22 L-arginine + 26 L-asparagine + 55 L-serine + 10 L-cysteine + 11 L-histidine + 52 L-isoleucine + 19 L-proline + 29 L-threonine + 10 L-tryptophan + 29 L-tyrosine + 54 L-leucine + 30 L-lysine + 45 L-phenylalanine + 39 L-valine  (cytoplasm)

4719. YBR068C_COPII_TransM_ERGL1B_sec_Sec12p_Sar1p_Sec23p_Sec24p_Bet1p_Bos1p_complex Pre budding complex forming for soluble proteins (YBR068C_COPII_TransM_ERGL1B_sec_Sec12p_Sar1p_Sec23p_Sec24p_Bet1p_Bos1p_complex)
   H2O + GTP + YBR068C → H+ + phosphate + GDP + YBR068C_COP_coated  (endoplasmic reticulum)

4720. YBR068C Mature (YBR068C_Mature)
   YBR068C → YBR068C_mature  (Golgi)

4721. YBR069C ERAD misfold sec Kar2p complex (YBR069C_misfold_ERAD_sec_Kar2p_complex)
   16 H2O + 16 ATP + YBR069C → 16 H+ + 16 phosphate + 16 ADP + YBR069C_misf  (endoplasmic reticulum)

4722. YBR069C_ERAD2B
   YBR069C_misf → YBR069C_misf_G1  (endoplasmic reticulum)

4723. YBR069C_ER no real function3 (YBR069C_ERAD3B)
   YBR069C_misf_G1 → YBR069C_misf_G2  (endoplasmic reticulum)

4724. YBR069C_ER no real function4 (YBR069C_ERAD4B)
   YBR069C_misf_G2 → YBR069C_misf_G3  (endoplasmic reticulum)

4725. YBR069C_GPImisfoldII (YBR069C_ERAD5B)
   YBR069C_misf_G3 → YBR069C_misf_G4  (endoplasmic reticulum)

4726. YBR069C_Survaliancecplx formation of misfoled protein_Yos9p_Hrd3p_Hrd1p_Usa1p_Der1p (YBR069C_ERADL_sec_Cue1p_Ubc6p_Ubc7p_Yos9p_Hrd1p_Hrd3p_Der1p_Usa1p_complex)
   YBR069C_misf_G4 → YBR069C_misf_G5  (endoplasmic reticulum)

4727. YBR069C_cycle_accumulation
   YBR069C_misf → YBR069C_misf2  (endoplasmic reticulum)

4728. YBR069C cycle accumulation sec acc kar2p complex (YBR069C_cycle_accumulation_sec_acc_Kar2p_complex)
   160 H2O + 160 ATP + YBR069C_misf2 → 160 H+ + 160 phosphate + 160 ADP + YBR069C_misfolding_acc  (endoplasmic reticulum)

4729. YBR069C ERAD sec Dsk2p Rad23p Uba1p complex (YBR069C_ERAD7C_sec_Dsk2p_Rad23p_Uba1p_complex)
   YBR069C_misf_G6 → YBR069C_misfolding  (cytoplasm)

4730. YBR069C_degradation_misfolding_c
   YBR069C_misfolding → YBR069C_subunit  (cytoplasm)

4731. r_YBR069C_subunit_degradation
   804 H2O + 804 ATP + YBR069C_subunit → 804 H+ + 804 phosphate + 29 L-glutamate + 13 L-methionine + 46 L-alanine + 19 L-glutamine + 804 ADP + 22 L-aspartate + 43 L-glycine + 23 L-arginine + 26 L-asparagine + 60 L-serine + 14 L-cysteine + 13 L-histidine + 47 L-isoleucine + 23 L-proline + 25 L-threonine + 11 L-tryptophan + 24 L-tyrosine + 60 L-leucine + 30 L-lysine + 40 L-phenylalanine + 52 L-valine  (cytoplasm)

4732. YBR069C_COPII_TransM_ERGL1B_sec_Sec12p_Sar1p_Sec23p_Sec24p_Bet1p_Bos1p_complex Pre budding complex forming for soluble proteins (YBR069C_COPII_TransM_ERGL1B_sec_Sec12p_Sar1p_Sec23p_Sec24p_Bet1p_Bos1p_complex)
   H2O + GTP + YBR069C → H+ + phosphate + GDP + YBR069C_COP_coated  (endoplasmic reticulum)

4733. YBR069C Mature (YBR069C_Mature)
   YBR069C → YBR069C_mature  (Golgi)

4734. YBR070C ERAD misfold sec Kar2p complex (YBR070C_misfold_ERAD_sec_Kar2p_complex)
   6 H2O + 6 ATP + YBR070C → 6 H+ + 6 phosphate + 6 ADP + YBR070C_misf  (endoplasmic reticulum)

4735. YBR070C_ERAD2B
   YBR070C_misf → YBR070C_misf_G1  (endoplasmic reticulum)

4736. YBR070C_ER no real function3 (YBR070C_ERAD3B)
   YBR070C_misf_G1 → YBR070C_misf_G2  (endoplasmic reticulum)

4737. YBR070C_ER no real function4 (YBR070C_ERAD4B)
   YBR070C_misf_G2 → YBR070C_misf_G3  (endoplasmic reticulum)

4738. YBR070C_GPImisfoldII (YBR070C_ERAD5B)
   YBR070C_misf_G3 → YBR070C_misf_G4  (endoplasmic reticulum)

4739. YBR070C sec Cue1p Ubc6p Ubc7p Hrd1p Hrd3p Der1p complex (YBR070C_ERADM_sec_Cue1p_Ubc6p_Ubc7p_Hrd1p_Hrd3p_Der1p_complex)
   YBR070C_misf_G4 → YBR070C_misf_G5  (endoplasmic reticulum)

4740. YBR070C_ERADM2_sec_Cue1p_Ubc6p_Ubc7p_Doa10p_complex
   YBR070C_misf_G4 → YBR070C_misf_G5  (endoplasmic reticulum)

4741. YBR070C_cycle_accumulation
   YBR070C_misf → YBR070C_misf2  (endoplasmic reticulum)

4742. YBR070C cycle accumulation sec acc kar2p complex (YBR070C_cycle_accumulation_sec_acc_Kar2p_complex)
   60 H2O + 60 ATP + YBR070C_misf2 → 60 H+ + 60 phosphate + 60 ADP + YBR070C_misfolding_acc  (endoplasmic reticulum)

4743. YBR070C ERAD sec Dsk2p Rad23p Uba1p complex (YBR070C_ERAD7C_sec_Dsk2p_Rad23p_Uba1p_complex)
   YBR070C_misf_G6 → YBR070C_misfolding  (cytoplasm)

4744. YBR070C_degradation_misfolding_c
   YBR070C_misfolding → YBR070C_subunit  (cytoplasm)

4745. r_YBR070C_subunit_degradation
   280 H2O + 280 ATP + YBR070C_subunit → 280 H+ + 280 phosphate + 10 L-glutamate + 5 L-methionine + 8 L-alanine + 7 L-glutamine + 280 ADP + 6 L-aspartate + 16 L-glycine + 10 L-arginine + 5 L-asparagine + 15 L-serine + 4 L-cysteine + 7 L-histidine + 18 L-isoleucine + 7 L-proline + 10 L-threonine + 4 L-tryptophan + 8 L-tyrosine + 29 L-leucine + 18 L-lysine + 14 L-phenylalanine + 16 L-valine  (cytoplasm)

4746. YBR070C_COPII_TransM_ERGL1B_sec_Sec12p_Sar1p_Sec23p_Sec24p_Bet1p_Bos1p_complex Pre budding complex forming for soluble proteins (YBR070C_COPII_TransM_ERGL1B_sec_Sec12p_Sar1p_Sec23p_Sec24p_Bet1p_Bos1p_complex)
   H2O + GTP + YBR070C → H+ + phosphate + GDP + YBR070C_COP_coated  (endoplasmic reticulum)

4747. YBR070C Mature (YBR070C_Mature)
   YBR070C → YBR070C_mature  (Golgi)

4748. YBR084W folding into m (YBR084W_folding_m)
   YBR084W_peptide → YBR084W_folding  (mitochondrion)

4749. YBR084W Misfolding (YBR084W_misfold_m)
   YBR084W_folding → YBR084W_misfolding  (mitochondrion)

4750. YBR084W Misfolding (YBR084W_degradation_misfolding_m)
   YBR084W_misfolding → YBR084W_subunit  (mitochondrion)

4751. YBR085W folding into m (YBR085W_folding_m)
   YBR085W_peptide → YBR085W_folding  (mitochondrion)

4752. YBR085W Misfolding (YBR085W_misfold_m)
   YBR085W_folding → YBR085W_misfolding  (mitochondrion)

4753. YBR085W Misfolding (YBR085W_degradation_misfolding_m)
   YBR085W_misfolding → YBR085W_subunit  (mitochondrion)

4754. YBR092C_degradation_misfolding_c
   YBR092C_misfolding → YBR092C_subunit  (cytoplasm)

4755. r_YBR092C_subunit_degradation
   585 H2O + 585 ATP + YBR092C_subunit → 585 H+ + 585 phosphate + 25 L-glutamate + 10 L-methionine + 31 L-alanine + 16 L-glutamine + 585 ADP + 42 L-aspartate + 31 L-glycine + 15 L-arginine + 29 L-asparagine + 28 L-serine + 8 L-cysteine + 6 L-histidine + 19 L-isoleucine + 14 L-proline + 36 L-threonine + 7 L-tryptophan + 29 L-tyrosine + 37 L-leucine + 20 L-lysine + 27 L-phenylalanine + 21 L-valine  (cytoplasm)

4756. YBR092C M8 GLNG Golgi N linked glycosylation I sec Och1p complex (YBR092C_GLNG_Golgi_N_linked_glycosylation_I_sec_Och1p_complex)
   12 GDP-alpha-D-mannose + YBR092C_M8 → 12 GDP + YBR092C_M8_GNG_G1  (Golgi)

4757. YBR092C M8 GLNG Golgi N linked glycosylation II sec MPOLI complex (YBR092C_GLNG_Golgi_N_linked_glycosylation_II_sec_MPOLI_complex)
   108 GDP-alpha-D-mannose + YBR092C_M8_GNG_G1 → 108 GDP + YBR092C_M8_GNG_G2  (Golgi)

4758. YBR092C M8 GLNG Golgi N linked glycosylation III sec MPoLII complex (YBR092C_GLNG_Golgi_N_linked_glycosylation_III_sec_MPoLII_complex)
   360 GDP-alpha-D-mannose + YBR092C_M8_GNG_G2 → 360 GDP + YBR092C_M8_GNG_G3  (Golgi)

4759. YBR092C M8 GLNG Golgi N linked glycosylation II sec Mnn1p Mnn2p Mnn5p complex (YBR092C_GLNG_Golgi_N_linked_glycosylation_II_sec_Mnn1p_Mnn2p_Mnn5p_complex)
   12 GDP-alpha-D-mannose + YBR092C_M8_GNG_G3 → 12 GDP + YBR092C_M8_GNG_G4  (Golgi)

4760. YBR092C_M8_GNG_G4 Mature (YBR092C_Mature)
   YBR092C_M8_GNG_G4 → YBR092C_M8_GNG_G4_mature  (Golgi)

4761. YBR092C_M8_GNG_G4_mature_GLER3_final demand (YBR092C_GLER3_Final_demand)
   YBR092C_mature → YBR092C_folding  (endoplasmic reticulum)

4762. YBR093C_degradation_misfolding_c
   YBR093C_misfolding → YBR093C_subunit  (cytoplasm)

4763. r_YBR093C_subunit_degradation
   585 H2O + 585 ATP + YBR093C_subunit → 585 H+ + 585 phosphate + 22 L-glutamate + 7 L-methionine + 27 L-alanine + 16 L-glutamine + 585 ADP + 41 L-aspartate + 28 L-glycine + 14 L-arginine + 30 L-asparagine + 34 L-serine + 10 L-cysteine + 9 L-histidine + 20 L-isoleucine + 13 L-proline + 37 L-threonine + 7 L-tryptophan + 30 L-tyrosine + 33 L-leucine + 22 L-lysine + 26 L-phenylalanine + 25 L-valine  (cytoplasm)

4764. YBR093C M8 GLNG Golgi N linked glycosylation I sec Och1p complex (YBR093C_GLNG_Golgi_N_linked_glycosylation_I_sec_Och1p_complex)
   12 GDP-alpha-D-mannose + YBR093C_M8 → 12 GDP + YBR093C_M8_GNG_G1  (Golgi)

4765. YBR093C M8 GLNG Golgi N linked glycosylation II sec MPOLI complex (YBR093C_GLNG_Golgi_N_linked_glycosylation_II_sec_MPOLI_complex)
   108 GDP-alpha-D-mannose + YBR093C_M8_GNG_G1 → 108 GDP + YBR093C_M8_GNG_G2  (Golgi)

4766. YBR093C M8 GLNG Golgi N linked glycosylation III sec MPoLII complex (YBR093C_GLNG_Golgi_N_linked_glycosylation_III_sec_MPoLII_complex)
   360 GDP-alpha-D-mannose + YBR093C_M8_GNG_G2 → 360 GDP + YBR093C_M8_GNG_G3  (Golgi)

4767. YBR093C M8 GLNG Golgi N linked glycosylation II sec Mnn1p Mnn2p Mnn5p complex (YBR093C_GLNG_Golgi_N_linked_glycosylation_II_sec_Mnn1p_Mnn2p_Mnn5p_complex)
   12 GDP-alpha-D-mannose + YBR093C_M8_GNG_G3 → 12 GDP + YBR093C_M8_GNG_G4  (Golgi)

4768. YBR093C_M8_GNG_G4 Mature (YBR093C_Mature)
   YBR093C_M8_GNG_G4 → YBR093C_M8_GNG_G4_mature  (Golgi)

4769. YBR097W ERAD misfold sec Kar2p complex (YBR097W_misfold_ERAD_sec_Kar2p_complex)
   36 H2O + 36 ATP + YBR097W → 36 H+ + 36 phosphate + 36 ADP + YBR097W_misf  (endoplasmic reticulum)

4770. YBR097W_ERAD2B
   YBR097W_misf → YBR097W_misf_G1  (endoplasmic reticulum)

4771. YBR097W_ER no real function3 (YBR097W_ERAD3B)
   YBR097W_misf_G1 → YBR097W_misf_G2  (endoplasmic reticulum)

4772. YBR097W_ER no real function4 (YBR097W_ERAD4B)
   YBR097W_misf_G2 → YBR097W_misf_G3  (endoplasmic reticulum)

4773. YBR097W_GPImisfoldII (YBR097W_ERAD5B)
   YBR097W_misf_G3 → YBR097W_misf_G4  (endoplasmic reticulum)

4774. YBR097W_Survaliancecplx formation of misfoled protein_Yos9p_Hrd3p_Hrd1p_Usa1p_Der1p (YBR097W_ERADL_sec_Cue1p_Ubc6p_Ubc7p_Yos9p_Hrd1p_Hrd3p_Der1p_Usa1p_complex)
   YBR097W_misf_G4 → YBR097W_misf_G5  (endoplasmic reticulum)

4775. YBR097W_cycle_accumulation
   YBR097W_misf → YBR097W_misf2  (endoplasmic reticulum)

4776. YBR097W cycle accumulation sec acc kar2p complex (YBR097W_cycle_accumulation_sec_acc_Kar2p_complex)
   360 H2O + 360 ATP + YBR097W_misf2 → 360 H+ + 360 phosphate + 360 ADP + YBR097W_misfolding_acc  (endoplasmic reticulum)

4777. YBR097W ERAD sec Dsk2p Rad23p Uba1p complex (YBR097W_ERAD7C_sec_Dsk2p_Rad23p_Uba1p_complex)
   YBR097W_misf_G6 → YBR097W_misfolding  (cytoplasm)

4778. YBR097W_degradation_misfolding_c
   YBR097W_misfolding → YBR097W_subunit  (cytoplasm)

4779. r_YBR097W_subunit_degradation
   1890 H2O + 1890 ATP + YBR097W_subunit → 1890 H+ + 1890 phosphate + 85 L-glutamate + 25 L-methionine + 49 L-alanine + 51 L-glutamine + 1890 ADP + 77 L-aspartate + 49 L-glycine + 62 L-arginine + 106 L-asparagine + 140 L-serine + 29 L-cysteine + 26 L-histidine + 137 L-isoleucine + 53 L-proline + 84 L-threonine + 11 L-tryptophan + 54 L-tyrosine + 157 L-leucine + 91 L-lysine + 80 L-phenylalanine + 89 L-valine  (cytoplasm)

4780. YBR097W_s_COPII_normal_ERGL1A_sec_Sec12p_Sar1p_Sec23p_Sec24p_Erv29p_Bet1p_Bos1p_complex Pre budding complex forming for soluble proteins (YBR097W_COPII_normal_ERGL1A_sec_Sec12p_Sar1p_Sec23p_Sec24p_Erv29p_Bet1p_Bos1p_complex)
   H2O + GTP + YBR097W → H+ + phosphate + GDP + YBR097W_COP_coated  (endoplasmic reticulum)

4781. YBR097W Mature (YBR097W_Mature)
   YBR097W → YBR097W_mature  (Golgi)

4782. YBR097W mature transportFromGolgiToOthercompartment (YBR097W_transportFromGolgiToOthercompartment)
   YBR097W_mature → YBR097W_folding  (Golgi)

4783. YBR110W_degradation_misfolding_c
   YBR110W_misfolding → YBR110W_subunit  (cytoplasm)

4784. r_YBR110W_subunit_degradation
   556 H2O + 556 ATP + YBR110W_subunit → 556 H+ + 556 phosphate + 19 L-glutamate + 12 L-methionine + 16 L-alanine + 15 L-glutamine + 556 ADP + 25 L-aspartate + 22 L-glycine + 15 L-arginine + 16 L-asparagine + 30 L-serine + 7 L-cysteine + 11 L-histidine + 36 L-isoleucine + 19 L-proline + 17 L-threonine + 7 L-tryptophan + 23 L-tyrosine + 51 L-leucine + 38 L-lysine + 21 L-phenylalanine + 29 L-valine  (cytoplasm)

4785. YBR110W M8 GLNG Golgi N linked glycosylation I sec Och1p complex (YBR110W_GLNG_Golgi_N_linked_glycosylation_I_sec_Och1p_complex)
   3 GDP-alpha-D-mannose + YBR110W_M8 → 3 GDP + YBR110W_M8_GNG_G1  (Golgi)

4786. YBR110W M8 GLNG Golgi N linked glycosylation II sec MPOLI complex (YBR110W_GLNG_Golgi_N_linked_glycosylation_II_sec_MPOLI_complex)
   27 GDP-alpha-D-mannose + YBR110W_M8_GNG_G1 → 27 GDP + YBR110W_M8_GNG_G2  (Golgi)

4787. YBR110W M8 GLNG Golgi N linked glycosylation III sec MPoLII complex (YBR110W_GLNG_Golgi_N_linked_glycosylation_III_sec_MPoLII_complex)
   90 GDP-alpha-D-mannose + YBR110W_M8_GNG_G2 → 90 GDP + YBR110W_M8_GNG_G3  (Golgi)

4788. YBR110W M8 GLNG Golgi N linked glycosylation II sec Mnn1p Mnn2p Mnn5p complex (YBR110W_GLNG_Golgi_N_linked_glycosylation_II_sec_Mnn1p_Mnn2p_Mnn5p_complex)
   3 GDP-alpha-D-mannose + YBR110W_M8_GNG_G3 → 3 GDP + YBR110W_M8_GNG_G4  (Golgi)

4789. YBR110W_M8_GNG_G4 Mature (YBR110W_Mature)
   YBR110W_M8_GNG_G4 → YBR110W_M8_GNG_G4_mature  (Golgi)

4790. YBR111C folding into n (YBR111C_folding_n)
   YBR111C_peptide → YBR111C_folding  (nucleus)

4791. YBR111C Misfolding (YBR111C_misfold_n)
   YBR111C_folding → YBR111C_misfolding  (nucleus)

4792. YBR111C Misfolding (YBR111C_degradation_misfolding_n)
   YBR111C_misfolding → YBR111C_subunit  (nucleus)

4793. YBR117C folding into n (YBR117C_folding_n)
   YBR117C_peptide → YBR117C_folding  (nucleus)

4794. YBR117C Misfolding (YBR117C_misfold_n)
   YBR117C_folding → YBR117C_misfolding  (nucleus)

4795. YBR117C Misfolding (YBR117C_degradation_misfolding_n)
   YBR117C_misfolding → YBR117C_subunit  (nucleus)

4796. YBR127C ERAD misfold sec Kar2p complex (YBR127C_misfold_ERAD_sec_Kar2p_complex)
   13 H2O + 13 ATP + YBR127C → 13 H+ + 13 phosphate + 13 ADP + YBR127C_misf  (endoplasmic reticulum)

4797. YBR127C_ERAD2B
   YBR127C_misf → YBR127C_misf_G1  (endoplasmic reticulum)

4798. YBR127C_ER no real function3 (YBR127C_ERAD3B)
   YBR127C_misf_G1 → YBR127C_misf_G2  (endoplasmic reticulum)

4799. YBR127C_ER no real function4 (YBR127C_ERAD4B)
   YBR127C_misf_G2 → YBR127C_misf_G3  (endoplasmic reticulum)

4800. YBR127C_GPImisfoldII (YBR127C_ERAD5B)
   YBR127C_misf_G3 → YBR127C_misf_G4  (endoplasmic reticulum)

4801. YBR127C_Survaliancecplx formation of misfoled protein_Yos9p_Hrd3p_Hrd1p_Usa1p_Der1p (YBR127C_ERADL_sec_Cue1p_Ubc6p_Ubc7p_Yos9p_Hrd1p_Hrd3p_Der1p_Usa1p_complex)
   YBR127C_misf_G4 → YBR127C_misf_G5  (endoplasmic reticulum)

4802. YBR127C_cycle_accumulation
   YBR127C_misf → YBR127C_misf2  (endoplasmic reticulum)

4803. YBR127C cycle accumulation sec acc kar2p complex (YBR127C_cycle_accumulation_sec_acc_Kar2p_complex)
   130 H2O + 130 ATP + YBR127C_misf2 → 130 H+ + 130 phosphate + 130 ADP + YBR127C_misfolding_acc  (endoplasmic reticulum)

4804. YBR127C ERAD sec Dsk2p Rad23p Uba1p complex (YBR127C_ERAD7C_sec_Dsk2p_Rad23p_Uba1p_complex)
   YBR127C_misf_G6 → YBR127C_misfolding  (cytoplasm)

4805. YBR127C_degradation_misfolding_c
   YBR127C_misfolding → YBR127C_subunit  (cytoplasm)

4806. r_YBR127C_subunit_degradation
   672 H2O + 672 ATP + YBR127C_subunit → 672 H+ + 672 phosphate + 44 L-glutamate + 13 L-methionine + 36 L-alanine + 16 L-glutamine + 672 ADP + 36 L-aspartate + 37 L-glycine + 33 L-arginine + 23 L-asparagine + 33 L-serine + L-cysteine + 7 L-histidine + 42 L-isoleucine + 27 L-proline + 31 L-threonine + L-tryptophan + 19 L-tyrosine + 42 L-leucine + 26 L-lysine + 20 L-phenylalanine + 31 L-valine  (cytoplasm)

4807. YBR127C_s_COPII_normal_ERGL1A_sec_Sec12p_Sar1p_Sec23p_Sec24p_Erv29p_Bet1p_Bos1p_complex Pre budding complex forming for soluble proteins (YBR127C_COPII_normal_ERGL1A_sec_Sec12p_Sar1p_Sec23p_Sec24p_Erv29p_Bet1p_Bos1p_complex)
   H2O + GTP + YBR127C → H+ + phosphate + GDP + YBR127C_COP_coated  (endoplasmic reticulum)

4808. YBR127C Mature (YBR127C_Mature)
   YBR127C → YBR127C_mature  (Golgi)

4809. YBR132C ERAD misfold sec Kar2p complex (YBR132C_misfold_ERAD_sec_Kar2p_complex)
   15 H2O + 15 ATP + YBR132C → 15 H+ + 15 phosphate + 15 ADP + YBR132C_misf  (endoplasmic reticulum)

4810. YBR132C_ERAD2B
   YBR132C_misf → YBR132C_misf_G1  (endoplasmic reticulum)

4811. YBR132C_ER no real function3 (YBR132C_ERAD3B)
   YBR132C_misf_G1 → YBR132C_misf_G2  (endoplasmic reticulum)

4812. YBR132C_ER no real function4 (YBR132C_ERAD4B)
   YBR132C_misf_G2 → YBR132C_misf_G3  (endoplasmic reticulum)

4813. YBR132C_GPImisfoldII (YBR132C_ERAD5B)
   YBR132C_misf_G3 → YBR132C_misf_G4  (endoplasmic reticulum)

4814. YBR132C_Survaliancecplx formation of misfoled protein_Yos9p_Hrd3p_Hrd1p_Usa1p_Der1p (YBR132C_ERADL_sec_Cue1p_Ubc6p_Ubc7p_Yos9p_Hrd1p_Hrd3p_Der1p_Usa1p_complex)
   YBR132C_misf_G4 → YBR132C_misf_G5  (endoplasmic reticulum)

4815. YBR132C_cycle_accumulation
   YBR132C_misf → YBR132C_misf2  (endoplasmic reticulum)

4816. YBR132C cycle accumulation sec acc kar2p complex (YBR132C_cycle_accumulation_sec_acc_Kar2p_complex)
   150 H2O + 150 ATP + YBR132C_misf2 → 150 H+ + 150 phosphate + 150 ADP + YBR132C_misfolding_acc  (endoplasmic reticulum)

4817. YBR132C ERAD sec Dsk2p Rad23p Uba1p complex (YBR132C_ERAD7C_sec_Dsk2p_Rad23p_Uba1p_complex)
   YBR132C_misf_G6 → YBR132C_misfolding  (cytoplasm)

4818. YBR132C_degradation_misfolding_c
   YBR132C_misfolding → YBR132C_subunit  (cytoplasm)

4819. r_YBR132C_subunit_degradation
   774 H2O + 774 ATP + YBR132C_subunit → 774 H+ + 774 phosphate + 28 L-glutamate + 12 L-methionine + 42 L-alanine + 14 L-glutamine + 774 ADP + 25 L-aspartate + 39 L-glycine + 24 L-arginine + 25 L-asparagine + 45 L-serine + 14 L-cysteine + 11 L-histidine + 52 L-isoleucine + 26 L-proline + 29 L-threonine + 11 L-tryptophan + 31 L-tyrosine + 57 L-leucine + 28 L-lysine + 42 L-phenylalanine + 42 L-valine  (cytoplasm)

4820. YBR132C_COPII_TransM_ERGL1B_sec_Sec12p_Sar1p_Sec23p_Sec24p_Bet1p_Bos1p_complex Pre budding complex forming for soluble proteins (YBR132C_COPII_TransM_ERGL1B_sec_Sec12p_Sar1p_Sec23p_Sec24p_Bet1p_Bos1p_complex)
   H2O + GTP + YBR132C → H+ + phosphate + GDP + YBR132C_COP_coated  (endoplasmic reticulum)

4821. YBR132C Mature (YBR132C_Mature)
   YBR132C → YBR132C_mature  (Golgi)

4822. YBR145W folding into n (YBR145W_folding_n)
   YBR145W_peptide → YBR145W_folding  (nucleus)

4823. YBR145W Misfolding (YBR145W_misfold_n)
   YBR145W_folding → YBR145W_misfolding  (nucleus)

4824. YBR145W Misfolding (YBR145W_degradation_misfolding_n)
   YBR145W_misfolding → YBR145W_subunit  (nucleus)

4825. YBR147W folding into m (YBR147W_folding_m)
   YBR147W_peptide → YBR147W_folding  (mitochondrion)

4826. YBR147W Misfolding (YBR147W_misfold_m)
   YBR147W_folding → YBR147W_misfolding  (mitochondrion)

4827. YBR147W Misfolding (YBR147W_degradation_misfolding_m)
   YBR147W_misfolding → YBR147W_subunit  (mitochondrion)

4828. YBR159W ERAD misfold sec Kar2p complex (YBR159W_misfold_ERAD_sec_Kar2p_complex)
   9 H2O + 9 ATP + YBR159W → 9 H+ + 9 phosphate + 9 ADP + YBR159W_misf  (endoplasmic reticulum)

4829. YBR159W_ERAD2B
   YBR159W_misf → YBR159W_misf_G1  (endoplasmic reticulum)

4830. YBR159W_ER no real function3 (YBR159W_ERAD3B)
   YBR159W_misf_G1 → YBR159W_misf_G2  (endoplasmic reticulum)

4831. YBR159W_ER no real function4 (YBR159W_ERAD4B)
   YBR159W_misf_G2 → YBR159W_misf_G3  (endoplasmic reticulum)

4832. YBR159W_GPImisfoldII (YBR159W_ERAD5B)
   YBR159W_misf_G3 → YBR159W_misf_G4  (endoplasmic reticulum)

4833. YBR159W sec Cue1p Ubc6p Ubc7p Hrd1p Hrd3p Der1p complex (YBR159W_ERADM_sec_Cue1p_Ubc6p_Ubc7p_Hrd1p_Hrd3p_Der1p_complex)
   YBR159W_misf_G4 → YBR159W_misf_G5  (endoplasmic reticulum)

4834. YBR159W_ERADM2_sec_Cue1p_Ubc6p_Ubc7p_Doa10p_complex
   YBR159W_misf_G4 → YBR159W_misf_G5  (endoplasmic reticulum)

4835. YBR159W_cycle_accumulation
   YBR159W_misf → YBR159W_misf2  (endoplasmic reticulum)

4836. YBR159W cycle accumulation sec acc kar2p complex (YBR159W_cycle_accumulation_sec_acc_Kar2p_complex)
   90 H2O + 90 ATP + YBR159W_misf2 → 90 H+ + 90 phosphate + 90 ADP + YBR159W_misfolding_acc  (endoplasmic reticulum)